Astaxanthin biosynthesis, beta-carotene => astaxanthin in an organism or community that the file does not name
Subsystem of kegg_model (ArnaudBelcour/kegg2bipartitegraph), a genome-scale metabolic model of an organism or community that the file does not name. It holds 4 reactions and 3 genes.

reaction | equation | compartment | EC | gene rule | PMID
R05345: beta-carotene,donor:oxygen oxidoreductase (echinenone-forming) | beta-Carotene + 2 Reduced acceptor + 2 Oxygen → Echinenone + 2 Acceptor + 3 H2O | cytosol | - | K09836 or K23037 | -
R07563: echinenone,donor:oxygen oxidoreductase (canthaxanthin-forming) | Echinenone + 2 Reduced acceptor + 2 Oxygen → Canthaxanthin + 2 Acceptor + 3 H2O | cytosol | - | K09836 or K23037 | -
R07568: canthaxanthin,reduced ferredoxin [iron-sulfur] cluster:oxygen 3-oxidoreductase | Canthaxanthin + 2 Reduced ferredoxin + H+ + Oxygen → Phoenicoxanthin + 2 Oxidized ferredoxin + H2O | cytosol | - | K15746 or K23037 | -
R07572: phoenicoxanthin,reduced ferredoxin [iron-sulfur] cluster:oxygen 3'-oxidoreductase | Phoenicoxanthin + 2 Reduced ferredoxin + H+ + Oxygen → Astaxanthin + 2 Oxidized ferredoxin + H2O | cytosol | - | K15746 or K23037 | -

Genes: K09836, K23037, K15746